acetateaerobicNH4 (SBRG/MetPath): Anaplerotic Reactions
Organism: Escherichia coli str. K-12 substr. MG1655
8 reactions and 10 genes.

reaction | equation | compartment | EC | gene rule | PMID
Isocitrate lyase | Isocitrate → Glyoxylate + Succinate | cytosol | 4.1.3.1 | aceA | -
Malate synthase | Acetyl-CoA + Glyoxylate + H2O → CoA + H+ + L-Malate | cytosol | 2.3.3.9 | aceB or glcB | -
Malic enzyme (NAD) | L-Malate + NAD+ → CO2 + NADH + Pyruvate | cytosol | 1.1.1.38, 1.1.1.39 | maeA | -
Malic enzyme (NADP) | L-Malate + NADP+ → CO2 + NADPH + Pyruvate | cytosol | 1.1.1.40 | maeB | -
Inorganic diphosphatase | H2O + Diphosphate → H+ + 2 Phosphate | cytosol | 3.6.1.1 | umpG or ppa or ppx | -
Inorganic triphosphatase | H2O + Inorganic triphosphate → H+ + Phosphate + Diphosphate | cytosol | 3.6.1.25 | ppx or umpG | -
Phosphoenolpyruvate carboxylase | CO2 + H2O + Phosphoenolpyruvate → H+ + Oxaloacetate + Phosphate | cytosol | 4.1.1.31 | ppc | -
Phosphoenolpyruvate carboxykinase | ATP + Oxaloacetate → ADP + CO2 + Phosphoenolpyruvate | cytosol | 4.1.1.49 | pck | -

Genes: aceA, aceB, glcB, maeA, maeB, umpG, ppa, ppx, ppc, pck